One subsystem of 1965593.0 (lanl/friendlyNets), a genome-scale metabolic model of Gordonibacter sp. An232A: 4 reactions and 3 genes.
The model file names no subsystems; reactions are grouped by the subsystem or pathway that their identifiers have in BiGG, VMH, KEGG or MetaCyc, so a group may be only a fragment of its pathway.

- 1-4-Dihydroxy-2-naphthoate + Farnesylfarnesylgeraniol → 2-Demethylmenaquinol 8 + CO2 + PPi in the cytosol. 1,4-dihydroxy-2-naphthoate octaprenyltransferase (EC 2.5.1.74), encoded by WP_114601214.1.
- S-Adenosyl-L-methionine + 2-Demethylmenaquinol 8 ⇌ S-Adenosyl-homocysteine + H+ + Menaquinol 8 in the cytosol. S-adenosylmethione:2-demthylmenaquinole methyltransferase (menaquinone 8) (EC 2.1.1.163), encoded by WP_114600033.1.
- H2O + GTP → Formate + H+ + 7,8-Dihydroneopterin 3'-triphosphate in the cytosol. GTP 7,8-8,9-dihydrolase (EC 3.5.4.16), encoded by WP_114599792.1.
- S-Adenosyl-L-methionine + 2-Octaprenyl-3-methyl-5-hydroxy-6-methoxy-1,4-benzoquinone → S-Adenosyl-homocysteine + H+ + Ubiquinol-8 in the cytosol. 5-demethylubiquinone-8 methyltransferase (EC 2.1.1.64), no gene assigned.

Genes: WP_114601214.1, WP_114599792.1, WP_114600033.1

Subsystem: superpathway of chorismate metabolism